Path2Models BMID000000140300: Propanoate metabolism
Organism: Streptococcus pneumoniae (strain 670-6B)
6 reactions and 11 genes.
The model assigns no subsystems; reactions are grouped by the KEGG pathway of their KEGG reaction, so a group may be only a fragment of its pathway. Arrows are two-way because the pipeline did not curate directions.

1. Acetyl-CoA:carbon-dioxide ligase (ADP-forming) (MNXR358_i), EC 6.4.1.2
   H(+) + malonyl-CoA(5-) + ADP + phosphate <-> acetyl-CoA(4-) + ATP + bicarbonate  (intracellular)
   Genes: SP670_0497 or SP670_0499 or SP670_0500 or SP670_0501

2. ATP:propanoate phosphotransferase (MNXR4375_i), EC 2.7.2.1, 2.7.2.15
   ATP + propionate <-> propanoyl phosphate + ADP  (intracellular)
   Genes: SP670_2123

3. propanoyl-CoA:phosphate propanoyltransferase (MNXR4501_i), EC 2.3.1.8, 2.3.1.n10
   CoA + propanoyl phosphate <-> propionyl-CoA(4-) + phosphate  (intracellular)
   Genes: SP670_1239

4. propanoyl-CoA:formate C-propanoyltransferase (MNXR3938_i), EC 2.3.1.54
   formate + propionyl-CoA(4-) <-> CoA + 2-oxobutanoate  (intracellular)
   Genes: SP670_0325 or SP670_0537

5. 2-Hydroxybutyrate:NAD+ oxidoreductase (MNXR96_i), EC 1.1.1.27
   H(+) + NADH(2-) + 2-oxobutanoate <-> 2-hydroxybutyrate + NAD(+)  (intracellular)
   Genes: SP670_1059

6. Propane-1,3-diol:NAD+ 1-oxidoreductase (MNXR15038_i), EC 1.1.1.1, 1.1.1.202
   H(+) + NADH(2-) + propanal <-> propan-1-ol + NAD(+)  (intracellular)
   Genes: MetaCyc_GHX7_359_MONOMER or MetaCyc_GHX7_2135_MONOMER